Vitamin B6 metabolism in Lactobacillus acidophilus NCFM
Subsystem of AGORA 1.03 Lactobacillus acidophilus NCFM, a genome-scale metabolic model of Lactobacillus acidophilus NCFM. It holds 11 reactions and 3 genes.

1. Erythrose 4-phosphate dehydrogenase (E4PD), EC 1.2.1.72
   D-Erythrose 4-phosphate + H2O + NAD+ ⇌ 4-Phospho-D-erythronate + 2 H+ + NADH  (cytosol)
   Genes: 272621.20.peg.677

2. Erythronate 4-phosphate (4per) dehydrogenase (PERD), EC 1.1.1.290
   4-Phospho-D-erythronate + NAD+ ⇌ H+ + NADH + 2-Oxo-3-hydroxy-4-phosphobutanoate  (cytosol)

3. O-Phospho-4-hydroxy-L-threonine:2-oxoglutarate aminotransferase (OHPBAT), EC 2.6.1.52
   L-glutamate(1-) + 2-Oxo-3-hydroxy-4-phosphobutanoate ⇌ 2-Oxoglutarate + O-Phospho-4-hydroxy-L-threonine  (cytosol)

4. 4-Hydroxy-L-threonine synthase (4HTHRS), EC 4.2.3, 4.2.3.1
   H2O + O-Phospho-4-hydroxy-L-threonine → 4-Hydroxy-L-threonine + phosphate  (cytosol)
   Genes: 272621.20.peg.1169

5. NAD-dependent threonine 4-phosphate dehydrogenase (PHTHRDH)
   NAD+ + O-Phospho-4-hydroxy-L-threonine ⇌ 2-Amino-3-oxo-4-phosphonooxybutyrate + H+ + NADH  (cytosol)

6. 4-hydroxythreonine-4-phosphate dehydrogenase (AMOPBHL)
   2-Amino-3-oxo-4-phosphonooxybutyrate + H+ → 3-Amino-2-oxopropyl phosphate + CO2  (cytosol)

7. pyridoxine 5-phosphate synthase (PDX5PSYN)
   3-Amino-2-oxopropyl phosphate + 1-deoxy-D-xylulose 5-phosphate → 2 H2O + H+ + Pyridoxine 5-phosphate + phosphate  (cytosol)

8. pyridoxine 5-phosphate oxidase (anaerboic (PDX5PO2)
   NAD+ + Pyridoxine 5-phosphate → H+ + NADH + Pyridoxal 5-phosphate  (cytosol)

9. Pyridoxamine Kinase (PYDAMK), EC 2.7.1.35
   ATP + Pyridoxamine → ADP + H+ + Pyridoxamine 5-phosphate  (cytosol)
   Genes: 272621.20.peg.971

10. Pyridoxal Kinase (PYDXK), EC 2.7.1.35
   ATP + Pyridoxal → ADP + H+ + Pyridoxal 5-phosphate  (cytosol)
   Genes: 272621.20.peg.971

11. Pyridoxine Kinase (PYDXNK), EC 2.7.1.35
   ATP + Pyridoxine → ADP + H+ + Pyridoxine 5-phosphate  (cytosol)
   Genes: 272621.20.peg.971